Lactobacillus reuteri MM4-1A (opencobra/cobratoolbox): Glycine, serine, alanine, and threonine metabolism
Organism: Limosilactobacillus reuteri MM4-1A
12 reactions and 5 genes.

1. aspartate kinase, irreversible (ASPKi)
   L-aspartate(1-) + ATP → 4-Phospho-L-aspartate + ADP  (cytosol)
   Genes: 548485.3.peg.1005

2. aspartate-semialdehyde dehydrogenase (ASAD), EC 1.2.1.11
   L-Aspartate 4-semialdehyde + NADP+ + phosphate ⇌ 4-Phospho-L-aspartate + H+ + NADPH  (cytosol)
   Genes: 548485.3.peg.1012

3. glycine cleavage complex (GCCb), EC 2.1.2.10
   S-Aminomethyldihydrolipoylprotein + 5,6,7,8-Tetrahydrofolate → Dihydrolipolprotein + 5,10-Methylenetetrahydrofolate + Ammonium  (cytosol)
   Genes: 548485.3.peg.651

4. glycine-cleavage complex (GCCc), EC 1.8.1.4
   Dihydrolipolprotein + NAD+ → H+ + Lipoylprotein + NADH  (cytosol)
   Genes: 548485.3.peg.651 or 548485.3.peg.651

5. Glycine Hydroxymethyltransferase, Reversible (GHMT2r), EC 2.1.2.1
   L-serine + 5,6,7,8-Tetrahydrofolate ⇌ Glycine + H2O + 5,10-Methylenetetrahydrofolate  (cytosol)
   Genes: 548485.3.peg.631

6. homoserine dehydrogenase (NADH) (HSDx)
   L-homoserine + NAD+ ⇌ L-Aspartate 4-semialdehyde + H+ + NADH  (cytosol)

7. homoserine dehydrogenase (NADPH) (HSDy), EC 1.1.1.3
   L-homoserine + NADP+ ⇌ L-Aspartate 4-semialdehyde + H+ + NADPH  (cytosol)

8. homoserine kinase (HSK), EC 2.7.1.39
   ATP + L-homoserine → ADP + H+ + O-phosphonato-L-homoserine(2-)  (cytosol)
   Genes: 548485.3.peg.1402

9. Threonine Synthase (THRS), EC 4.2.3.1
   H2O + O-phosphonato-L-homoserine(2-) → phosphate + L-threonine  (cytosol)

10. L-threonine dehydrogenase (THRD), EC 1.1.1.103
   NAD+ + L-threonine → L-2-amino-3-oxobutanoic acid + H+ + NADH  (cytosol)

11. L-2-amino-3-oxobutanoate decarboxylation (spontaneous) (AOBUTDs), EC 1.1.1.381
   L-2-amino-3-oxobutanoic acid + H+ → ammonioacetone + CO2  (cytosol)

12. aminopropanol dehydrogenase (APPLDH)
   ammonioacetone + H+ + NADH → 1-Aminopropan-2-ol + NAD+  (cytosol)